# Pentose and glucuronate interconversions - Sulfolobus acidocaldarius DSM 639
KEGG pathway sai00040
Organism: Sulfolobus acidocaldarius DSM 639 (Prokaryotes > Archaea > Thermoproteota > Sulfolobus)
Derived from the reference map by orthology, which does not show that the pathway is active here.
Class: Metabolism > Carbohydrate metabolism

Reactions:
- Xylitol <=> D-Xylulose. Xylitol + NAD+ <=> D-Xylulose + NADH + H+ (R01896, EC 1.1.1.14). Catalysed by L-iditol 2-dehydrogenase: Saci_0410.
- D-Xylulose <=> D-Xylulose 5-phosphate. ATP + D-Xylulose <=> ADP + D-Xylulose 5-phosphate (R01639, EC 2.7.1.17). Catalysed by xylulokinase: Saci_1058.
- 2-Dehydro-3-deoxy-D-xylonate => 2,5-Dioxopentanoate. 2-Dehydro-3-deoxy-D-xylonate <=> 2,5-Dioxopentanoate + H2O (R09186, EC 4.2.1.141). Catalysed by 2-dehydro-3-deoxy-D-arabinonate dehydratase: Saci_1939.
- 2,5-Dioxopentanoate => 2-Oxoglutarate. 2,5-Dioxopentanoate + NADP+ + H2O <=> 2-Oxoglutarate + NADPH + H+ (R00264, EC 1.2.1.26). Catalysed by 2,5-dioxopentanoate dehydrogenase: Saci_1700, Saci_1938.
